Beta oxidation of odd-chain fatty acids (mitochondrial) in Homo sapiens
Subsystem of blankName (saracardoso/Metabolic_Models), a genome-scale metabolic model of Homo sapiens. It holds 38 reactions and 12 genes.

1. MAR03170, EC 1.3.8.7, 1.3.8.8, 1.3.8.9, 1.3.99.-
   FAD + heneicosanoyl-CoA → (2E)-heneicosenoyl-CoA + FADH2  (mitochondria)
   Genes: ACADVL or ACADL or ACADM or ACAD9

2. MAR03171, EC 4.2.1.17
   (2E)-heneicosenoyl-CoA + H2O → 3-hydroxyheneicosanoyl-CoA  (mitochondria)
   Genes: HADHA and EHHADH and ECHS1

3. MAR03172, EC 1.1.1.35, 1.1.1.211
   3-hydroxyheneicosanoyl-CoA + NAD+ → 3-oxoheneicosanoyl-CoA + H+ + NADH  (mitochondria)
   Genes: HSD17B10 and HADHA and HADH

4. MAR03173, EC 2.3.1.16, 1.1.1.211
   3-oxoheneicosanoyl-CoA + CoA → acetyl-CoA + nonadecanoyl-CoA  (mitochondria)
   Genes: HADHA and HADHB and ACAA2

5. MAR03174, EC 1.3.8.7, 1.3.8.8, 1.3.8.9, 1.3.99.-
   FAD + nonadecanoyl-CoA → (2E)-nonadecenoyl-CoA + FADH2  (mitochondria)
   Genes: ACADVL or ACADL or ACADM or ACAD9

6. MAR03175, EC 4.2.1.17
   (2E)-nonadecenoyl-CoA + H2O → 3-hydroxynonadecanoyl-CoA  (mitochondria)
   Genes: HADHA and EHHADH and ECHS1

7. MAR03176, EC 1.1.1.35, 1.1.1.211
   3-hydroxynonadecanoyl-CoA + NAD+ → 3-oxononadecanoyl-CoA + H+ + NADH  (mitochondria)
   Genes: HSD17B10 and HADHA and HADH

8. MAR03177, EC 2.3.1.16, 1.1.1.211
   3-oxononadecanoyl-CoA + CoA → acetyl-CoA + heptadecanoyl-CoA  (mitochondria)
   Genes: HADHA and HADHB and ACAA2

9. MAR03178, EC 1.3.8.7, 1.3.8.8, 1.3.8.9, 1.3.99.-
   FAD + heptadecanoyl-CoA → (2E)-heptadecenoyl-CoA + FADH2  (mitochondria)
   Genes: ACADVL or ACADL or ACADM or ACAD9

10. MAR03179, EC 4.2.1.17
   (2E)-heptadecenoyl-CoA + H2O → 3-hydroxyheptadecanoyl-CoA  (mitochondria)
   Genes: HADHA and EHHADH and ECHS1

11. MAR03180, EC 1.1.1.35, 1.1.1.211
   3-hydroxyheptadecanoyl-CoA + NAD+ → 3-oxoheptadecanoyl-CoA + H+ + NADH  (mitochondria)
   Genes: HSD17B10 and HADHA and HADH

12. MAR03181, EC 2.3.1.16, 1.1.1.211
   3-oxoheptadecanoyl-CoA + CoA → acetyl-CoA + pentadecanoyl-CoA  (mitochondria)
   Genes: HADHA and HADHB and ACAA2

13. MAR03182, EC 1.3.8.7, 1.3.8.8, 1.3.8.9, 1.3.99.-
   FAD + pentadecanoyl-CoA → (2E)-pentadecenoyl-CoA + FADH2  (mitochondria)
   Genes: ACADVL or ACADL or ACADM or ACAD9

14. MAR03183, EC 4.2.1.17
   (2E)-pentadecenoyl-CoA + H2O → 3-hydroxypentadecanoyl-CoA  (mitochondria)
   Genes: HADHA and EHHADH and ECHS1

15. MAR03184, EC 1.1.1.35, 1.1.1.211
   3-hydroxypentadecanoyl-CoA + NAD+ → 3-oxopentadecanoyl-CoA + H+ + NADH  (mitochondria)
   Genes: HSD17B10 and HADHA and HADH

16. MAR03185, EC 2.3.1.16, 1.1.1.211
   3-oxopentadecanoyl-CoA + CoA → acetyl-CoA + tridecanoyl-CoA  (mitochondria)
   Genes: HADHA and HADHB and ACAA2

17. MAR03186, EC 1.3.8.7, 1.3.8.8, 1.3.8.9, 1.3.99.-
   FAD + tridecanoyl-CoA → (2E)-tridecenoyl-CoA + FADH2  (mitochondria)
   Genes: ACADVL or ACADL or ACADM or ACAD9

18. MAR03187, EC 4.2.1.17
   (2E)-tridecenoyl-CoA + H2O → 3-hydroxytridecanoyl-CoA  (mitochondria)
   Genes: HADHA and EHHADH and ECHS1

19. MAR03188, EC 1.1.1.35, 1.1.1.211
   3-hydroxytridecanoyl-CoA + NAD+ → 3-oxotridecanoyl-CoA + H+ + NADH  (mitochondria)
   Genes: HSD17B10 and HADHA and HADH

20. MAR03189, EC 2.3.1.16, 1.1.1.211
   3-oxotridecanoyl-CoA + CoA → acetyl-CoA + undecanoyl-CoA  (mitochondria)
   Genes: HADHA and HADHB and ACAA2

21. MAR03190, EC 1.3.8.7, 1.3.99.-
   FAD + undecanoyl-CoA → (2E)-undecenoyl-CoA + FADH2  (mitochondria)
   Genes: ACADM or ACAD9

22. MAR03191, EC 4.2.1.17
   (2E)-undecenoyl-CoA + H2O → 3-hydroxyundecanoyl-CoA  (mitochondria)
   Genes: HADHA and EHHADH and ECHS1

23. MAR03192, EC 1.1.1.35, 1.1.1.211
   3-hydroxyundecanoyl-CoA + NAD+ → 3-oxoundecanoyl-CoA + H+ + NADH  (mitochondria)
   Genes: HSD17B10 and HADHA and HADH

24. MAR03193, EC 2.3.1.16, 1.1.1.211
   3-oxoundecanoyl-CoA + CoA → acetyl-CoA + nonanoyl-CoA  (mitochondria)
   Genes: HADHA and HADHB and ACAA2

25. MAR03194, EC 1.3.8.7, 1.3.99.-
   FAD + nonanoyl-CoA → (2E)-nonenoyl-CoA + FADH2  (mitochondria)
   Genes: ACADM or ACAD9

26. MAR03195, EC 4.2.1.17
   (2E)-nonenoyl-CoA + H2O → 3-hydroxynonanoyl-CoA  (mitochondria)
   Genes: HADHA and EHHADH and ECHS1

27. MAR03196, EC 1.1.1.35, 1.1.1.211
   3-hydroxynonanoyl-CoA + NAD+ → 3-oxononanoyl-CoA + H+ + NADH  (mitochondria)
   Genes: HSD17B10 and HADHA and HADH

28. MAR03197, EC 2.3.1.16, 1.1.1.211
   3-oxononanoyl-CoA + CoA → acetyl-CoA + heptanoyl-CoA  (mitochondria)
   Genes: HADHA and HADHB and ACAA2

29. MAR03198, EC 1.3.8.7, 1.3.99.-
   FAD + heptanoyl-CoA → (2E)-heptenoyl-CoA + FADH2  (mitochondria)
   Genes: ACADM or ACAD9

30. MAR03199, EC 4.2.1.17
   (2E)-heptenoyl-CoA + H2O → 3-hydroxyheptanoyl-CoA  (mitochondria)
   Genes: HADHA and EHHADH and ECHS1

31. MAR03200, EC 1.1.1.35, 1.1.1.211
   3-hydroxyheptanoyl-CoA + NAD+ → 3-oxoheptanoyl-CoA + H+ + NADH  (mitochondria)
   Genes: HSD17B10 and HADHA and HADH

32. MAR03201, EC 2.3.1.16, 1.1.1.211
   3-oxoheptanoyl-CoA + CoA → acetyl-CoA + pentanoyl-CoA  (mitochondria)
   Genes: HADHA and HADHB and ACAA2

33. MAR03202, EC 1.3.8.5
   FAD + pentanoyl-CoA → (2E)-pentenoyl-CoA + FADH2  (mitochondria)
   Genes: ACADSB

34. MAR03203, EC 4.2.1.17
   (2E)-pentenoyl-CoA + H2O → 3-hydroxypentanoyl-CoA  (mitochondria)
   Genes: HADHA and EHHADH and ECHS1

35. MAR03204, EC 1.1.1.35, 1.1.1.211
   3-hydroxypentanoyl-CoA + NAD+ → 3-oxopentanoyl-CoA + H+ + NADH  (mitochondria)
   Genes: HSD17B10 and HADHA and HADH

36. MAR03205, EC 2.3.1.16, 1.1.1.211
   3-oxopentanoyl-CoA + CoA → acetyl-CoA + propanoyl-CoA  (mitochondria)
   Genes: HADHA and HADHB and ACAA2
   KEGG R00927

37. MAR03396
   (10Z)-heptadecenoyl-CoA + 7 CoA + 6 FAD + 7 H2O + 7 NAD+ → 7 acetyl-CoA + 6 FADH2 + 7 H+ + 7 NADH + propanoyl-CoA  (mitochondria)

38. MAR03397
   9-heptadecenoyl-CoA + 7 CoA + 6 FAD + 7 H2O + 7 NAD+ → 7 acetyl-CoA + 6 FADH2 + 7 H+ + 7 NADH + propanoyl-CoA  (mitochondria)